De Novo Triacylglycerol Biosynthesis TG(18:1(9Z)/22:1(13Z)/22:2(13Z,16Z)) (SMP0090616, PW091636)

Organism: Rattus norvegicus
Category: Metabolic

Summary:
A triglyceride (TG, triacylglycerol, TAG, or triacylglyceride) is an ester derived from glycerol and three fatty acids. Triglycerides are the main constituents of body fat in humans and other animals, as well as vegetable fat. They are also present in the blood to enable the bidirectional transference of adipose fat and blood glucose from the liver, and are a major component of human skin oils (Wikipedia). De novo biosynthesis of triglycerides is also known as the phosphatidic acid pathway, and it is mainly associated with the liver and adipose tissue. All membrane-localized enzymes are coloured dark green in the image. First, dihydroxyacetone phosphate (or glycerone phosphate) from glycolysis is used by the cytosolic enzyme glycerol-3-phosphate dehydrogenase [NAD(+)] to synthesize sn-glycerol 3-phosphate. Second, the mitochondrial outer membrane enzyme glycerol-3-phosphate acyltransferase esterifies an acyl-group to the sn-1 position of sn-glycerol 3-phosphate to form 1-acyl-sn-glycerol 3-phosphate (lysophosphatidic acid or LPA). The next three steps are localized to the endoplasmic reticulum membrane. The enzyme 1-acyl-sn-glycerol-3-phosphate acyltransferase converts LPA into phosphatidic acid (1,2-diacyl-sn-glycerol 3-phosphate) by esterifying an acyl-group to the sn-2 position of the glycerol backbone. Next, magnesium-dependent phosphatidate phosphatase catalyzes the conversion of phosphatidic acid into diacylglycerol. Last, the enzyme diacylglycerol O-acyltransferase synthesizes triacylglycerol from diacylglycerol and a fatty acyl-CoA.

Steps:
1. NADH + Dihydroxyacetone phosphate + Hydrogen Ion => NAD + Glycerol 3-phosphate; catalyst: Glycerol-3-phosphate dehydrogenase [NAD(+)], cytoplasmic (Gpd1l)
2. Oleoyl-CoA + Glycerol 3-phosphate => Coenzyme A + LPA(18:1(9Z)/0:0); catalyst: Glycerol-3-phosphate acyltransferase 2, mitochondrial (Gpat2)
3. Transport: LPA(18:1(9Z)/0:0) [Mitochondrial Outer Membrane] => LPA(18:1(9Z)/0:0) [Endoplasmic Reticulum Membrane]
4. LPA(18:1(9Z)/0:0) + Erucoyl-CoA => Coenzyme A + PA(18:1(9Z)/22:1(13Z)); catalyst: 1-acylglycerol-3-phosphate O-acyltransferase 1
5. Water + PA(18:1(9Z)/22:1(13Z)) => DG(18:1(9Z)/22:1(13Z)/0:0) + Phosphate; catalyst: Lipin 2
6. DG(18:1(9Z)/22:1(13Z)/0:0) + Docosadienoyl-CoA => Coenzyme A + TG(18:1(9Z)/22:1(13Z)/22:2(13Z,16Z)); catalyst: Diacylglycerol O-acyltransferase (Dgat1)

Linked pathways:
Glycolysis via Dihydroxyacetone phosphate

Proteins:
Glycerol-3-phosphate dehydrogenase [NAD(+)] (Gpd1l, D3ZAP9); Glycerol-3-phosphate acyltransferase 2, mitochondrial (Gpat2, D3ZI76); 1-acylglycerol-3-phosphate O-acyltransferase 1; Lipin 2; Diacylglycerol O-acyltransferase 1 (Dgat1, Q9ERM3)

Metabolites:
Coenzyme A; DG(18:1(9Z)/22:1(13Z)/0:0); Dihydroxyacetone phosphate; Docosadienoyl-CoA; Erucoyl-CoA; Glycerol 3-phosphate; Hydrogen Ion; LPA(18:1(9Z)/0:0); NAD; NADH; Oleoyl-CoA; PA(18:1(9Z)/22:1(13Z)); Phosphate; TG(18:1(9Z)/22:1(13Z)/22:2(13Z,16Z)); Water